AGORA2 Helicobacter pylori Hp M1: Arginine and proline metabolism
Organism: Helicobacter pylori Hp M1
24 reactions and 32 genes.
Reactions are grouped by the subsystem they have in other AGORA2 strains.

reaction | equation | compartment | EC | gene rule | PMID
1P4H2CBXLAH: 1-Pyrroline-4-hydroxy-2-carboxylate aminohydrolase (decyclizing) | 1-Pyrroline-4-hydroxy-2-carboxylate + H2O + H+ <-> 2,5-Dioxopentanoate + Ammonium | cytoplasm | 3.5.4.22 | HPHPM1_RS02770 | -
5DOAN: 5-deoxyadenosine nuclosidase | 5-Deoxyadenosine + H2O -> 5-deoxyribose + Adenine | cytoplasm | - | - | -
ACOCT: N-acetylornithine carbamoyltransferase | N(2)-acetyl-L-ornithine + Carbamoyl phosphate -> N-Acetyl-L-citrulline + phosphate | cytoplasm | 2.1.3.9 | HPHPM1_RS05060 or WP_001239859.1 | -
ADMDC: Adenosylmethionine Decarboxylase | S-Adenosyl-L-methionine + H+ -> S-Adenosylmethioninamine + CO2 | cytoplasm | 4.1.1.50 | - | -
AMID: amidase | 4-Guanidinobutanamide + H2O -> 4-Guanidinobutanoate + Ammonium | cytoplasm | 3.5.1.4 | HPHPM1_RS04775 | -
ARGAMDTR: L-Arginine:glycine amidinotransferase | 4-Aminobutanoate + L-arginine <-> 4-Guanidinobutanoate + Ornithine | cytoplasm | - | HPHPM1_RS02715 or WP_001155081.1 | -
ORNTA: ornithine transaminase | 2-Oxoglutarate + Ornithine -> L-Glutamate 5-semialdehyde + L-glutamate | cytoplasm | 2.6.1.13 | - | -
AMID2: amidase | H2O + 2-Phenylacetamide -> Ammonium + phenylacetate | cytoplasm | 3.5.1.4 | HPHPM1_RS04775 | -
AMID4: amidase | Acetamide + H2O -> Acetate + Ammonium | cytoplasm | 3.5.1.4 | HPHPM1_RS04775 | -
AMID5: amidase | Acrylamide + H2O -> acrylate + Ammonium | cytoplasm | 3.5.1.4 | HPHPM1_RS04775 | -
ARGDC: arginine decarboxylase | L-arginine + H+ -> agmatinium(2+) + CO2 | cytoplasm | 4.1.1.19 | WP_001158533.1 or HPHPM1_RS06580 | -
AGMD: Agmantine deiminase | agmatinium(2+) + H2O -> N-Carbamoylputrescine + Ammonium | cytoplasm | 3.5.3.12 | WP_000827194.1 or HPHPM1_RS03585 | -
CRTNIH: Creatinine iminohydrolase | creatinine + H2O + H+ <-> N-Methylhydantoin + Ammonium | cytoplasm | - | HPHPM1_RS07515 or HPHPM1_RS07525 or WP_000825020.1 | -
EHGLAT: L-Erythro-4-Hydroxyglutamate:2-Oxoglutarate Aminotransferase | 2-Oxoglutarate + erythro-4-hydroxy-L-glutamate(1-) -> 4-hydroxy-2-oxoglutarate(2-) + L-glutamate | cytoplasm | 2.6.1.1 | WP_001147072.1 or HPHPM1_RS06905 | -
DDPGA: 2-dehydro-3-deoxy-phosphogluconate aldolase | 4-hydroxy-2-oxoglutarate(2-) <-> glyoxylate + Pyruvate | cytoplasm | 4.1.2.14 | (HPHPM1_RS06215 and HPHPM1_RS06215) or HPHPM1_RS06215 | -
GGGABADr: gamma-glutamyl-gamma aminobutyric acid dehydrogenase | gamma-glutamyl-gamma-butyraldehyde + H2O + NADP+ <-> gamma-glutamyl-gamma aminobutyric acid + 2 H+ + NADPH | cytoplasm | 1.2.1.- | HPHPM1_RS09010 or WP_000860875.1 | -
GGGABARr: Gamma-glutamyl-gamma aminobutyric acid dehydrogenase, NAD | gamma-glutamyl-gamma-butyraldehyde + H2O + NAD+ <-> gamma-glutamyl-gamma aminobutyric acid + 2 H+ + NADH | cytoplasm | 1.2.1.- | HPHPM1_RS09010 or WP_000860875.1 | -
GSPMDS: Glutathionylspermidine synthetase | ATP + Reduced glutathione + Spermidine -> ADP + Glutathionylspermidine + H+ + phosphate | cytoplasm | 6.3.1.8 | WP_001197127.1 | -
MTAN: methylthioadenosine nucleosidase | 5-Methylthioadenosine + H2O -> 5-Methylthio-D-ribose + Adenine | cytoplasm | 3.2.2.16 | - | -
P5CRyr: L-ProlineNADP+ 5-oxidoreductase | NADP+ + L-proline <-> 1-Pyrroline-5-carboxylate + 2 H+ + NADPH | cytoplasm | 1.5.1.2 | HPHPM1_RS08855 or WP_000404544.1 | -
PRO1x: L-ProlineNAD+ 5-Oxidoreductase | NAD+ + L-proline -> 1-Pyrroline-5-carboxylate + 2 H+ + NADH | cytoplasm | 1.5.1.2, 1.5.99.8 | HPHPM1_RS08855 or WP_000404544.1 | -
PROD2: Proline Dehydrogenase | FAD + L-proline -> 1-Pyrroline-5-carboxylate + FADH2 + H+ | cytoplasm | 1.5.-.-, 1.5.99.8 | HPHPM1_RS03605 | -
PROD3: Proline dehydrogenase (trans-4-Hydroxy-L-proline) | trans-4-hydroxy-L-proline + FAD <-> L-1-Pyrroline-3-hydroxy-5-carboxylate + FADH2 + H+ | cytoplasm | 1.5.99.8 | HPHPM1_RS03605 | -
UREA: urease | H2O + 2 H+ + Urea -> CO2 + 2 Ammonium | cytoplasm | 3.5.1.5 | (HPHPM1_RS03700 and HPHPM1_RS03700 and HPHPM1_RS03695) or ((HPHPM1_RS03685 or WP_000583084.1) and (WP_000238762.1 or HPHPM1_RS03675) and (HPHPM1_RS03680 or WP_000357443.1) and HPHPM1_RS03670) or HPHPM1_RS07300 | -

Genes: HPHPM1_RS02770, HPHPM1_RS05060, WP_001239859.1, WP_000827194.1, HPHPM1_RS03585, HPHPM1_RS04775, HPHPM1_RS02715, WP_001155081.1, WP_001158533.1, HPHPM1_RS06580, HPHPM1_RS07515, HPHPM1_RS07525, WP_000825020.1, HPHPM1_RS06215, WP_001147072.1, HPHPM1_RS06905, HPHPM1_RS09010, WP_000860875.1, WP_001197127.1, HPHPM1_RS08855, WP_000404544.1, HPHPM1_RS03605, HPHPM1_RS03700, HPHPM1_RS03695, HPHPM1_RS03685, WP_000583084.1, WP_000238762.1, HPHPM1_RS03675, HPHPM1_RS03680, WP_000357443.1, HPHPM1_RS03670, HPHPM1_RS07300